Butanoate metabolism in Thermovirga lienii (strain ATCC BAA-1197 / DSM 17291 / Cas60314)
Subsystem of Path2Models BMID000000141009, a genome-scale metabolic model of Thermovirga lienii (strain ATCC BAA-1197 / DSM 17291 / Cas60314). It holds 13 reactions and 26 genes.
The model assigns no subsystems; reactions are grouped by the KEGG pathway of their KEGG reaction, so a group may be only a fragment of its pathway. Arrows are two-way because the pipeline did not curate directions.

reaction | equation | compartment | EC | gene rule | PMID
MNXR30569_i: 4-aminobutanoate:2-oxoglutarate aminotransferase | 4-oxobutanoate + L-glutamate ⇌ 4-aminobutanoate + 2-oxoglutarate | intracellular | 2.6.1.19 | Tlie_1699 | -
MNXR22781_i: 4-aminobutyrate transaminase (pyruvate dependent) | 4-oxobutanoate + L-alanine zwitterion ⇌ 4-aminobutanoate + pyruvate | intracellular | 2.6.1.-, 2.6.1.96 | Tlie_1699 | -
MNXR56605_i: pyruvate:ferredoxin 2-oxidoreductase (CoA-acetylating) | H(+) + CO(2) + reduced ferredoxin + acetyl-CoA(4-) ⇌ CoA + oxidized ferredoxin + pyruvate | intracellular | 1.2.7.-, 1.2.7.1 | Tlie_1114 or Tlie_1115 or Tlie_1116 or Tlie_1117 or Tlie_1574 or MetaCyc_GH7T_1159_MONOMER or MetaCyc_GH7T_1160_MONOMER or MetaCyc_GH7T_1814_MONOMER | -
MNXR392_i: pyruvate:pyruvate acetaldehydetransferase (decarboxylating) | H(+) + 2 pyruvate ⇌ CO(2) + 2-acetyllactate | intracellular | 2.2.1.6, 4.1.3.18 | Tlie_0137 or Tlie_0143 or Tlie_1718 or Tlie_1792 or MetaCyc_GH7T_137_MONOMER or MetaCyc_GH7T_143_MONOMER | -
MNXR8533_i: Glutaconyl-1-CoA carboxy-lyase | H(+) + trans-glutaconyl-CoA ⇌ CO(2) + crotonoyl-CoA(4-) | intracellular | 1.3.8.6, 4.1.1.70 | MetaCyc_GH7T_407_MONOMER | -
MNXR1863_i: (S)-3-Hydroxybutanoyl-CoA hydro-lyase | H2O + crotonoyl-CoA(4-) ⇌ (S)-3-hydroxybutanoyl-CoA(4-) | intracellular | 4.2.1.-, 4.2.1.116, 4.2.1.17, 4.2.1.55 | - | -
MNXR4175_i: Acetyl-CoA:formate C-acetyltransferase | CoA + pyruvate ⇌ acetyl-CoA(4-) + formate | intracellular | 1.97.1.4, 2.3.1.54 | Tlie_1574 or Tlie_1114 or Tlie_1115 or Tlie_1116 or Tlie_1117 or MetaCyc_GH7T_1633_MONOMER | -
MNXR2984_i: (S)-3-hydroxy-3-methylglutaryl-CoA acetoacetate-lyase (acetyl-CoA-forming) | acetoacetate + acetyl-CoA(4-) ⇌ (3S)-3-hydroxy-3-methylglutaryl-CoA(5-) | intracellular | 4.1.3.4 | Tlie_1835 | -
MNXR6040_i: ATP:butanoate 1-phosphotransferase | ATP + butyrate ⇌ butanoyl phosphate(2-) + ADP | intracellular | 2.7.2.7 | Tlie_1701 or Tlie_1704 or MetaCyc_GH7T_1760_MONOMER or MetaCyc_GH7T_1763_MONOMER | -
MNXR5821_i: butanoyl-CoA:phosphate butanoyltransferase | CoA + butanoyl phosphate(2-) ⇌ butanoyl-CoA + phosphate | intracellular | 2.3.1.19 | Tlie_1702 or Tlie_1703 or MetaCyc_GH7T_1761_MONOMER or MetaCyc_GH7T_1762_MONOMER | -
MNXR6304_i: butanal:NADP+ oxidoreductase (CoA-acylating) | H(+) + butanoyl-CoA + NADPH ⇌ butanal + CoA + NADP(+) | intracellular | 1.2.1.10, 1.2.1.57 | - | -
MNXR15352_i: R03544 | H(+) + NADH(2-) + butanal ⇌ butan-1-ol + NAD(+) | intracellular | 1.1.1.- | - | -
MNXR5472_i: R03545 | H(+) + butanal + NADPH ⇌ butan-1-ol + NADP(+) | intracellular | 1.1.1.- | - | -

Genes: Tlie_1114, Tlie_1115, Tlie_1116, Tlie_1117, Tlie_1574, MetaCyc_GH7T_1159_MONOMER, MetaCyc_GH7T_1160_MONOMER, MetaCyc_GH7T_1814_MONOMER, Tlie_1699, Tlie_1835, Tlie_0137, Tlie_0143, Tlie_1718, Tlie_1792, MetaCyc_GH7T_137_MONOMER, MetaCyc_GH7T_143_MONOMER, MetaCyc_GH7T_1633_MONOMER, Tlie_1702, Tlie_1703, MetaCyc_GH7T_1761_MONOMER, MetaCyc_GH7T_1762_MONOMER, Tlie_1701, Tlie_1704, MetaCyc_GH7T_1760_MONOMER, MetaCyc_GH7T_1763_MONOMER, MetaCyc_GH7T_407_MONOMER